A KEGG organism pathway
Organism: Mycolicibacterium duvalii (Prokaryotes > Bacteria > Actinomycetota > Mycolicibacterium)
Projected from a reference pathway through KEGG orthologs, so not all of it need apply to this organism.
Only part of this genome's gene assignments is listed here. (part 2 of 7)

Reaction sequence 9:
(5) 3-Phospho-D-glyceroyl phosphate <=> D-Glyceraldehyde 3-phosphate. D-Glyceraldehyde 3-phosphate + Orthophosphate + NAD+ <=> 3-Phospho-D-glyceroyl phosphate + NADH + H+ (R01061, EC 1.2.1.12). Catalysed by glyceraldehyde 3-phosphate dehydrogenase (phosphorylating): gapA (MDUV_16610).
(6) D-Glyceraldehyde 3-phosphate <=> Glycerone phosphate (R01015, EC 5.3.1.1). Catalysed by triosephosphate isomerase (TIM): tpiA (MDUV_16590).
(7) Glycerone phosphate + D-Glyceraldehyde 3-phosphate <=> D-Fructose 1,6-bisphosphate. D-Fructose 1,6-bisphosphate <=> Glycerone phosphate + D-Glyceraldehyde 3-phosphate (R01068, EC 4.1.2.13). Catalysed by fructose-bisphosphate aldolase, class II: fbaA (MDUV_38840).
(8) D-Fructose 1,6-bisphosphate <=> D-Fructose 6-phosphate. D-Fructose 1,6-bisphosphate + H2O <=> D-Fructose 6-phosphate + Orthophosphate (R00762, EC 3.1.3.11). Catalysed by fructose-1,6-bisphosphatase II: glpX (MDUV_00560).

Reaction sequence 10 (genes listed for only part of it):
(1) alpha-D-Glucose <=> alpha-D-Glucose 6-phosphate. Reaction R01786 or R02189 or R09085.
(2) alpha-D-Glucose 6-phosphate <=> D-Fructose 6-phosphate. Reaction R13199 (pgi), as in step 9 of reaction sequence 4.
(3) D-Fructose 6-phosphate <=> D-Fructose 1,6-bisphosphate. ATP + D-Fructose 6-phosphate <=> ADP + D-Fructose 1,6-bisphosphate (R00756, EC 2.7.1.11). Catalysed by ATP-dependent phosphofructokinase / diphosphate-dependent phosphofructokinase: pfkA (MDUV_24090).
(4) D-Fructose 1,6-bisphosphate <=> Glycerone phosphate + D-Glyceraldehyde 3-phosphate. Reaction R01068 (fbaA), as in step 7 of reaction sequence 9.
(5) Glycerone phosphate <=> D-Glyceraldehyde 3-phosphate. Reaction R01015 (tpiA), as in step 6 of reaction sequence 9.
(6) D-Glyceraldehyde 3-phosphate <=> 3-Phospho-D-glyceroyl phosphate. Reaction R01061 (gapA), as in step 5 of reaction sequence 9.
(7) 3-Phospho-D-glyceroyl phosphate <=> 3-Phospho-D-glycerate. Reaction R01512 (pgk), as in step 4 of reaction sequence 9.
(8) 3-Phospho-D-glycerate <=> 2-Phospho-D-glycerate. Reaction R01518 (gpmA), as in step 3 of reaction sequence 9.
(9) 2-Phospho-D-glycerate <=> Phosphoenolpyruvate. Reaction R00658 (eno), as in step 2 of reaction sequence 9.
(10) Phosphoenolpyruvate <=> Pyruvate. ATP + Pyruvate <=> ADP + Phosphoenolpyruvate (R00200, EC 2.7.1.40). Catalysed by pyruvate kinase: pyk (MDUV_15260).

Reaction sequence 11:
(1) D-Glyceraldehyde 3-phosphate + Pyruvate <=> 1-Deoxy-D-xylulose 5-phosphate. Pyruvate + D-Glyceraldehyde 3-phosphate <=> 1-Deoxy-D-xylulose 5-phosphate + CO2 (R05636, EC 2.2.1.7). Catalysed by 1-deoxy-D-xylulose-5-phosphate synthase: dxs (MDUV_20940).
(2) 1-Deoxy-D-xylulose 5-phosphate <=> 2-C-Methyl-D-erythritol 4-phosphate. 2-C-Methyl-D-erythritol 4-phosphate + NADP+ <=> 1-Deoxy-D-xylulose 5-phosphate + NADPH + H+ (R05688, EC 1.1.1.267). Catalysed by 1-deoxy-D-xylulose-5-phosphate reductoisomerase: dxr (MDUV_22530).
(3) 2-C-Methyl-D-erythritol 4-phosphate <=> 4-(Cytidine 5'-diphospho)-2-C-methyl-D-erythritol. 2-C-Methyl-D-erythritol 4-phosphate + CTP <=> 4-(Cytidine 5'-diphospho)-2-C-methyl-D-erythritol + Diphosphate (R05633, EC 2.7.7.60). Catalysed by 2-C-methyl-D-erythritol 4-phosphate cytidylyltransferase: ispD_1 (MDUV_05490), ispD_2 (MDUV_05500).
(4) 4-(Cytidine 5'-diphospho)-2-C-methyl-D-erythritol <=> 2-Phospho-4-(cytidine 5'-diphospho)-2-C-methyl-D-erythritol. 4-(Cytidine 5'-diphospho)-2-C-methyl-D-erythritol + ATP <=> 2-Phospho-4-(cytidine 5'-diphospho)-2-C-methyl-D-erythritol + ADP (R05634, EC 2.7.1.148). Catalysed by 4-diphosphocytidyl-2-C-methyl-D-erythritol kinase: ispE (MDUV_53490).
(5) 2-Phospho-4-(cytidine 5'-diphospho)-2-C-methyl-D-erythritol <=> 2-C-Methyl-D-erythritol 2,4-cyclodiphosphate. 2-Phospho-4-(cytidine 5'-diphospho)-2-C-methyl-D-erythritol <=> 2-C-Methyl-D-erythritol 2,4-cyclodiphosphate + CMP (R05637, EC 4.6.1.12). Catalysed by 2-C-methyl-D-erythritol 2,4-cyclodiphosphate synthase: ispF (MDUV_48800).
(6) 2-C-Methyl-D-erythritol 2,4-cyclodiphosphate <=> 1-Hydroxy-2-methyl-2-butenyl 4-diphosphate. 2-C-Methyl-D-erythritol 2,4-cyclodiphosphate + 2 Reduced ferredoxin <=> 1-Hydroxy-2-methyl-2-butenyl 4-diphosphate + H2O + 2 Oxidized ferredoxin (R08689, EC 1.17.7.1). Catalysed by (E)-4-hydroxy-3-methylbut-2-enyl-diphosphate synthase: ispG (MDUV_22510). Alternatively: 1-Hydroxy-2-methyl-2-butenyl 4-diphosphate + H2O + Oxidized flavodoxin <=> 2-C-Methyl-D-erythritol 2,4-cyclodiphosphate + Reduced flavodoxin (R10859, EC 1.17.7.3). Catalysed by (E)-4-hydroxy-3-methylbut-2-enyl-diphosphate synthase: ispG.
(7) 1-Hydroxy-2-methyl-2-butenyl 4-diphosphate <=> Isopentenyl diphosphate. 1-Hydroxy-2-methyl-2-butenyl 4-diphosphate + 2 Reduced ferredoxin + 2 H+ <=> Isopentenyl diphosphate + 2 Oxidized ferredoxin + H2O (R05884, EC 1.17.7.4). Catalysed by 4-hydroxy-3-methylbut-2-en-1-yl diphosphate reductase: ispH (MDUV_00730).
(8) Isopentenyl diphosphate <=> Dimethylallyl diphosphate (R01123, EC 5.3.3.2). Catalysed by isopentenyl-diphosphate Delta-isomerase: fni (MDUV_23540), idi (MDUV_31910).

Reaction sequence 12:
(1) L-Glutamyl-tRNA(Glu) <=> (S)-4-Amino-5-oxopentanoate. L-Glutamyl-tRNA(Glu) + NADPH + H+ <=> (S)-4-Amino-5-oxopentanoate + tRNA(Glu) + NADP+ (R04109, EC 1.2.1.70). Catalysed by glutamyl-tRNA reductase: hemA (MDUV_37270).
(2) (S)-4-Amino-5-oxopentanoate <=> 5-Aminolevulinate. 5-Aminolevulinate <=> (S)-4-Amino-5-oxopentanoate (R02272, EC 5.4.3.8). Catalysed by glutamate-1-semialdehyde 2,1-aminomutase: hemL (MDUV_37060).
(3) 5-Aminolevulinate <=> Porphobilinogen. 2 5-Aminolevulinate <=> Porphobilinogen + 2 H2O (R00036, EC 4.2.1.24). Catalysed by porphobilinogen synthase: hemB (MDUV_37240).
(4) Porphobilinogen <=> Hydroxymethylbilane. 4 Porphobilinogen + H2O <=> Hydroxymethylbilane + 4 Ammonia (R00084, EC 2.5.1.61). Catalysed by hydroxymethylbilane synthase: hemC (MDUV_37260).
(5) Hydroxymethylbilane <=> Uroporphyrinogen III. Hydroxymethylbilane <=> Uroporphyrinogen III + H2O (R03165, EC 4.2.1.75). Catalysed by uroporphyrinogen-III synthase: MDUV_40350; uroporphyrinogen III methyltransferase / synthase: hemD (MDUV_37250).
(6) Uroporphyrinogen III <=> Coproporphyrinogen III. Uroporphyrinogen III <=> Coproporphyrinogen III + 4 CO2 (R03197, EC 4.1.1.37). Catalysed by uroporphyrinogen decarboxylase: hemE (MDUV_20890).
(7) Coproporphyrinogen III <=> Coproporphyrin III. Coproporphyrinogen III + 3 Oxygen <=> Coproporphyrin III + 3 Hydrogen peroxide (R04178, EC 1.3.3.15). Catalysed by protoporphyrinogen/coproporphyrinogen III oxidase: hemG (MDUV_20880).
(8) Coproporphyrin III <=> Fe-coproporphyrin III. Fe-coproporphyrin III + 2 H+ <=> Coproporphyrin III + Fe2+ (R11329, EC 4.99.1.9). Catalysed by protoporphyrin/coproporphyrin ferrochelatase: hemH (MDUV_16000).
(9) Fe-coproporphyrin III <=> Heme. Fe-coproporphyrin III + 2 Hydrogen peroxide <=> Heme + 2 CO2 + 4 H2O (R11522, EC 1.3.98.5). Catalysed by hydrogen peroxide-dependent heme synthase: MDUV_20870.

Reaction sequence 13:
(1) ADP <=> dADP. dADP + Thioredoxin disulfide + H2O <=> Thioredoxin + ADP (R02017, EC 1.17.4.1). Catalysed by ribonucleoside-diphosphate reductase alpha chain: nrdE2 (MDUV_24580), nrdZ (MDUV_33440); ribonucleoside-diphosphate reductase beta chain: nrdB (MDUV_09490), nrdF2 (MDUV_24460).
(2) dADP <=> dATP. ATP + dADP <=> ADP + dATP (R01137, EC 2.7.4.6). Catalysed by nucleoside-diphosphate kinase: ndk (MDUV_06430).
(3) New starting compound: GDP <=> dGDP. dGDP + Thioredoxin disulfide + H2O <=> GDP + Thioredoxin (R02019, EC 1.17.4.1). Catalysed by ribonucleoside-diphosphate reductase alpha chain: nrdE2, nrdZ; ribonucleoside-diphosphate reductase beta chain: nrdB, nrdF2.
(4) dGDP <=> dGTP. ATP + dGDP <=> ADP + dGTP (R01857, EC 2.7.4.6). Catalysed by nucleoside-diphosphate kinase: ndk.
(5) New starting compound: CDP <=> dCDP. dCDP + Thioredoxin disulfide + H2O <=> Thioredoxin + CDP (R02024, EC 1.17.4.1). Catalysed by ribonucleoside-diphosphate reductase alpha chain: nrdE2, nrdZ; ribonucleoside-diphosphate reductase beta chain: nrdB, nrdF2.
(6) dCDP <=> dCTP. ATP + dCDP <=> ADP + dCTP (R02326, EC 2.7.4.6). Catalysed by nucleoside-diphosphate kinase: ndk.
(7) New starting compound: UDP <=> dUDP. dUDP + Thioredoxin disulfide + H2O <=> Thioredoxin + UDP (R02018, EC 1.17.4.1). Catalysed by ribonucleoside-diphosphate reductase alpha chain: nrdE2, nrdZ; ribonucleoside-diphosphate reductase beta chain: nrdB, nrdF2.
(8) dUDP <=> dUTP. ATP + dUDP <=> ADP + dUTP (R02331, EC 2.7.4.6). Catalysed by nucleoside-diphosphate kinase: ndk.

Reaction sequence 14:
(1) L-Glutamyl-tRNA(Glu) <=> (S)-4-Amino-5-oxopentanoate. Reaction R04109 (hemA), as in step 1 of reaction sequence 12.
(2) (S)-4-Amino-5-oxopentanoate <=> 5-Aminolevulinate. Reaction R02272 (hemL), as in step 2 of reaction sequence 12.
(3) 5-Aminolevulinate <=> Porphobilinogen. Reaction R00036 (hemB), as in step 3 of reaction sequence 12.
(4) Porphobilinogen <=> Hydroxymethylbilane. Reaction R00084 (hemC), as in step 4 of reaction sequence 12.
(5) Hydroxymethylbilane <=> Uroporphyrinogen III. Reaction R03165 (MDUV_40350, hemD), as in step 5 of reaction sequence 12.
(6) Uroporphyrinogen III <=> Precorrin 2. 2 S-Adenosyl-L-methionine + Uroporphyrinogen III <=> 2 S-Adenosyl-L-homocysteine + Precorrin 2 (R03194, EC 2.1.1.107). Catalysed by uroporphyrin-III C-methyltransferase / precorrin-2 dehydrogenase / sirohydrochlorin ferrochelatase: cobA (MDUV_22260); uroporphyrinogen III methyltransferase / synthase: hemD.
(7) Precorrin 2 <=> Sirohydrochlorin. Precorrin 2 + NAD+ <=> Sirohydrochlorin + NADH + H+ (R03947, EC 1.3.1.76). Catalysed by uroporphyrin-III C-methyltransferase / precorrin-2 dehydrogenase / sirohydrochlorin ferrochelatase: cobA.
(8) Sirohydrochlorin <=> Siroheme. Siroheme + 2 H+ <=> Fe2+ + Sirohydrochlorin (R02864, EC 4.99.1.4). Catalysed by uroporphyrin-III C-methyltransferase / precorrin-2 dehydrogenase / sirohydrochlorin ferrochelatase: cobA.

Reaction sequence 15:
(1) Oxaloacetate + Acetyl-CoA <=> Citrate. Citrate + CoA <=> Acetyl-CoA + H2O + Oxaloacetate (R00351, EC 2.3.3.1). Catalysed by citrate synthase: citA (MDUV_51630), gltA (MDUV_51660).
(2) Citrate <=> Isocitrate. Citrate <=> cis-Aconitate + H2O (R01325, EC 4.2.1.3). Catalysed by aconitate hydratase A / 2-methylisocitrate dehydratase: acnA (MDUV_16090). Then: Isocitrate <=> cis-Aconitate + H2O (R01900, EC 4.2.1.3). Catalysed by aconitate hydratase A / 2-methylisocitrate dehydratase: acnA. Alternatively: Citrate <=> Isocitrate (R01324, EC 4.2.1.3). Catalysed by aconitate hydratase A / 2-methylisocitrate dehydratase: acnA.
(3) Isocitrate <=> 2-Oxoglutarate. Isocitrate + NADP+ <=> Oxalosuccinate + NADPH + H+ (R01899, EC 1.1.1.42). Catalysed by isocitrate dehydrogenase: MDUV_13750. Then: Oxalosuccinate <=> 2-Oxoglutarate + CO2 (R00268, EC 1.1.1.42). Catalysed by isocitrate dehydrogenase: MDUV_13750. Alternatively: Isocitrate + NADP+ <=> 2-Oxoglutarate + CO2 + NADPH + H+ (R00267, EC 1.1.1.42). Catalysed by isocitrate dehydrogenase: MDUV_13750.

Reaction sequence 16:
(1) 2-Oxoglutarate + Enzyme N6-(lipoyl)lysine => [Dihydrolipoyllysine-residue succinyltransferase] S-succinyldihydrolipoyllysine. 2-Oxoglutarate + Thiamin diphosphate <=> 3-Carboxy-1-hydroxypropyl-ThPP + CO2 (R00621, EC 1.2.4.2). Catalysed by multifunctional 2-oxoglutarate metabolism enzyme: kgd (MDUV_02410). Then: 3-Carboxy-1-hydroxypropyl-ThPP + Enzyme N6-(lipoyl)lysine <=> [Dihydrolipoyllysine-residue succinyltransferase] S-succinyldihydrolipoyllysine + Thiamin diphosphate (R03316, EC 1.2.4.2). Catalysed by multifunctional 2-oxoglutarate metabolism enzyme: kgd. Alternatively: 2-Oxoglutarate + Enzyme N6-(lipoyl)lysine <=> [Dihydrolipoyllysine-residue succinyltransferase] S-succinyldihydrolipoyllysine + CO2 (R01700, EC 1.2.4.2). Catalysed by multifunctional 2-oxoglutarate metabolism enzyme: kgd.
(2) [Dihydrolipoyllysine-residue succinyltransferase] S-succinyldihydrolipoyllysine => Succinyl-CoA + Enzyme N6-(dihydrolipoyl)lysine. Succinyl-CoA + Enzyme N6-(dihydrolipoyl)lysine <=> CoA + [Dihydrolipoyllysine-residue succinyltransferase] S-succinyldihydrolipoyllysine (R02570, EC 2.3.1.61). Catalysed by multifunctional 2-oxoglutarate metabolism enzyme: kgd.
(3) Enzyme N6-(dihydrolipoyl)lysine <=> Enzyme N6-(lipoyl)lysine. Enzyme N6-(dihydrolipoyl)lysine + NAD+ <=> Enzyme N6-(lipoyl)lysine + NADH + H+ (R07618, EC 1.8.1.4). Catalysed by dihydrolipoyl dehydrogenase: lpdA (MDUV_37680).
- Alternative to steps 1-2: 2-Oxoglutarate <=> Succinyl-CoA. 2 Reduced ferredoxin + Succinyl-CoA + CO2 + 2 H+ <=> 2 Oxidized ferredoxin + 2-Oxoglutarate + CoA (R01197, EC 1.2.7.11, 1.2.7.3). Catalysed by 2-oxoglutarate/2-oxoacid ferredoxin oxidoreductase subunit beta: orB (MDUV_06330).
(4) Succinyl-CoA <=> Succinate. ATP + Succinate + CoA <=> ADP + Orthophosphate + Succinyl-CoA (R00405, EC 6.2.1.5). Catalysed by succinyl-CoA synthetase alpha subunit: sucD (MDUV_52850); succinyl-CoA synthetase beta subunit: sucC (MDUV_52840).
(5) Succinate <=> Fumarate. Quinone + Succinate <=> Hydroquinone + Fumarate (R02164, EC 1.3.5.1). Catalysed by succinate dehydrogenase flavoprotein subunit: sdhA_1 (MDUV_31890), sdhA_2 (MDUV_40450); succinate dehydrogenase cytochrome b subunit: sdhC (MDUV_31870).
(6) Fumarate <=> (S)-Malate. (S)-Malate <=> Fumarate + H2O (R01082, EC 4.2.1.2). Catalysed by fumarate hydratase, class II: fumC (MDUV_00550).
(7) (S)-Malate <=> Oxaloacetate. (S)-Malate + NAD+ <=> Oxaloacetate + NADH + H+ (R00342, EC 1.1.1.37). Catalysed by malate dehydrogenase: mdh (MDUV_12550). Alternatively: (S)-Malate + Quinone <=> Oxaloacetate + Hydroquinone (R00361, EC 1.1.5.4). Catalysed by malate dehydrogenase (quinone): mqo (MDUV_22310).

Reaction sequence 17 (genes listed for only part of it):
(1) trans-Cinnamate <=> cis-3-(3-Carboxyethenyl)-3,5-cyclohexadiene-1,2-diol. trans-Cinnamate + Oxygen + NADH + H+ <=> cis-3-(3-Carboxyethenyl)-3,5-cyclohexadiene-1,2-diol + NAD+ (R06783, EC 1.14.12.19). Catalysed by 3-phenylpropionate/trans-cinnamate dioxygenase ferredoxin reductase component: MDUV_19360, MDUV_34810.
(2) cis-3-(3-Carboxyethenyl)-3,5-cyclohexadiene-1,2-diol <=> trans-2,3-Dihydroxycinnamate. Reaction R06785.
(3) From the substrate of step 1: trans-Cinnamate <=> trans-3-Hydroxycinnamate. Reaction R06781.
(4) trans-3-Hydroxycinnamate <=> trans-2,3-Dihydroxycinnamate. trans-3-Hydroxycinnamate + Oxygen + NADH + H+ <=> trans-2,3-Dihydroxycinnamate + H2O + NAD+ (R06787, EC 1.14.13.127). Catalysed by 3-(3-hydroxy-phenyl)propionate hydroxylase: mhpA (MDUV_04250).
(5) trans-2,3-Dihydroxycinnamate <=> 2-Hydroxy-6-ketononatrienedioate. trans-2,3-Dihydroxycinnamate + Oxygen <=> 2-Hydroxy-6-ketononatrienedioate (R06788, EC 1.13.11.16). Catalysed by 2,3-dihydroxyphenylpropionate 1,2-dioxygenase: mhpB_1 (MDUV_04260), mhpB_2 (MDUV_30350).
(6) 2-Hydroxy-6-ketononatrienedioate <=> 2-Hydroxy-2,4-pentadienoate. 2-Hydroxy-6-ketononatrienedioate + H2O <=> 2-Hydroxy-2,4-pentadienoate + Fumarate (R06789, EC 3.7.1.14). Catalysed by 2-hydroxy-6-oxonona-2,4-dienedioate hydrolase: MDUV_04240.
(7) 2-Hydroxy-2,4-pentadienoate <=> 4-Hydroxy-2-oxopentanoate. 2-Hydroxy-2,4-pentadienoate + H2O <=> 4-Hydroxy-2-oxopentanoate (R02601, EC 4.2.1.80). Catalysed by 2-keto-4-pentenoate hydratase: MDUV_49640.
(8) 4-Hydroxy-2-oxopentanoate <=> Acetaldehyde. Acetaldehyde + Pyruvate <=> 4-Hydroxy-2-oxopentanoate (R00750, EC 4.1.3.39). Catalysed by 4-hydroxy 2-oxovalerate aldolase: bphI-2 (MDUV_49660).
(9) Acetaldehyde <=> Acetyl-CoA. Acetaldehyde + CoA + NAD+ <=> Acetyl-CoA + NADH + H+ (R00228, EC 1.2.1.10). Catalysed by acetaldehyde dehydrogenase: mhpF (MDUV_49650).

Reaction sequence 18:
(1) UDP <=> dUDP. Reaction R02018 (nrdE2, nrdZ, nrdB, nrdF2), as in step 7 of reaction sequence 13.
(2) dUDP <=> dUTP. Reaction R02331 (ndk), as in step 8 of reaction sequence 13.
(3) dUTP <=> dUMP. dUTP + H2O <=> dUMP + Diphosphate (R02100, EC 3.6.1.23). Catalysed by dUTP diphosphatase: dut (MDUV_21150).
(4) dUMP <=> dTMP. dUMP + 5,10-Methylenetetrahydrofolate <=> Dihydrofolate + dTMP (R02101, EC 2.1.1.45). Catalysed by thymidylate synthase: thyA (MDUV_21810). Alternatively: 5,10-Methylenetetrahydrofolate + dUMP + NADPH + H+ <=> Tetrahydrofolate + dTMP + NADP+ (R06613, EC 2.1.1.148). Catalysed by thymidylate synthase (FAD): thyX (MDUV_21760).
(5) dTMP <=> dTDP. ATP + dTMP <=> ADP + dTDP (R02094, EC 2.7.4.9). Catalysed by dTMP kinase: tmk (MDUV_27910).
(6) dTDP <=> dTTP. ATP + dTDP <=> ADP + dTTP (R02093, EC 2.7.4.6). Catalysed by nucleoside-diphosphate kinase: ndk.

Reaction sequence 19:
(1) D-Fructose 6-phosphate <=> D-Glucosamine 6-phosphate. L-Glutamine + D-Fructose 6-phosphate <=> L-Glutamate + D-Glucosamine 6-phosphate (R00768, EC 2.6.1.16). Catalysed by glutamine---fructose-6-phosphate transaminase (isomerizing): glmS_1 (MDUV_32910), glmS_2 (MDUV_49450).
(2) D-Glucosamine 6-phosphate <=> alpha-D-Glucosamine 1-phosphate. alpha-D-Glucosamine 1-phosphate <=> D-Glucosamine 6-phosphate (R02060, EC 5.4.2.10). Catalysed by phosphoglucosamine mutase: glmM (MDUV_32980).
(3) alpha-D-Glucosamine 1-phosphate <=> N-Acetyl-alpha-D-glucosamine 1-phosphate. Acetyl-CoA + alpha-D-Glucosamine 1-phosphate <=> CoA + N-Acetyl-alpha-D-glucosamine 1-phosphate (R05332, EC 2.3.1.157). Catalysed by bifunctional UDP-N-acetylglucosamine pyrophosphorylase / glucosamine-1-phosphate N-acetyltransferase: glmU (MDUV_53600).
(4) N-Acetyl-alpha-D-glucosamine 1-phosphate <=> UDP-N-acetyl-alpha-D-glucosamine. UTP + N-Acetyl-alpha-D-glucosamine 1-phosphate <=> Diphosphate + UDP-N-acetyl-alpha-D-glucosamine (R00416, EC 2.7.7.23). Catalysed by bifunctional UDP-N-acetylglucosamine pyrophosphorylase / glucosamine-1-phosphate N-acetyltransferase: glmU.
(5) UDP-N-acetyl-alpha-D-glucosamine <=> UDP-N-acetyl-3-(1-carboxyvinyl)-D-glucosamine. Phosphoenolpyruvate + UDP-N-acetyl-alpha-D-glucosamine <=> UDP-N-acetyl-3-(1-carboxyvinyl)-D-glucosamine + Orthophosphate (R00660, EC 2.5.1.7). Catalysed by UDP-N-acetylglucosamine 1-carboxyvinyltransferase: murA (MDUV_03440).
(6) UDP-N-acetyl-3-(1-carboxyvinyl)-D-glucosamine <=> UDP-N-acetylmuramate. UDP-N-acetylmuramate + NAD+ <=> UDP-N-acetyl-3-(1-carboxyvinyl)-D-glucosamine + NADH + H+ (R03191, EC 1.3.1.98). Catalysed by UDP-N-acetylmuramate dehydrogenase: murB (MDUV_37470). Alternatively: UDP-N-acetylmuramate + NADP+ <=> UDP-N-acetyl-3-(1-carboxyvinyl)-D-glucosamine + NADPH + H+ (R03192, EC 1.3.1.98). Catalysed by UDP-N-acetylmuramate dehydrogenase: murB.

Reaction sequence 20:
(1) Acetyl-CoA + Oxaloacetate <=> Citrate. Reaction R00351 (citA, gltA), as in step 1 of reaction sequence 15.
(2) Citrate <=> cis-Aconitate. Reaction R01325 (acnA), as in step 2 of reaction sequence 15.
(3) cis-Aconitate <=> Isocitrate. Reaction R01900 (acnA), as in step 2 of reaction sequence 15.
(4) Isocitrate <=> Glyoxylate. Isocitrate <=> Succinate + Glyoxylate (R00479, EC 4.1.3.1). Catalysed by isocitrate/methylisocitrate lyase: aceA_1 (MDUV_11830), aceA_2 (MDUV_37620).
(5) Acetyl-CoA + Glyoxylate <=> (S)-Malate. (S)-Malate + CoA <=> Acetyl-CoA + H2O + Glyoxylate (R00472, EC 2.3.3.9). Catalysed by malate synthase: glcB (MDUV_12830).
(6) (S)-Malate <=> Oxaloacetate. Reaction R00342 (mdh), as in step 7 of reaction sequence 16.

Reaction sequence 21:
(1) L-Glutamate <=> N-Acetyl-L-glutamate. Acetyl-CoA + L-Glutamate <=> CoA + N-Acetyl-L-glutamate (R00259, EC 2.3.1.1). Catalysed by glutamate N-acetyltransferase / amino-acid N-acetyltransferase: argJ (MDUV_14630).
(2) N-Acetyl-L-glutamate <=> N-Acetyl-L-glutamate 5-phosphate. ATP + N-Acetyl-L-glutamate <=> ADP + N-Acetyl-L-glutamate 5-phosphate (R02649, EC 2.7.2.8). Catalysed by acetylglutamate kinase: argB (MDUV_14620).
(3) N-Acetyl-L-glutamate 5-phosphate <=> N-Acetyl-L-glutamate 5-semialdehyde. N-Acetyl-L-glutamate 5-semialdehyde + Orthophosphate + NADP+ <=> N-Acetyl-L-glutamate 5-phosphate + NADPH + H+ (R03443, EC 1.2.1.38). Catalysed by N-acetyl-gamma-glutamyl-phosphate reductase: argC (MDUV_14640).
(4) N-Acetyl-L-glutamate 5-semialdehyde <=> N-Acetylornithine. N-Acetylornithine + 2-Oxoglutarate <=> N-Acetyl-L-glutamate 5-semialdehyde + L-Glutamate (R02283, EC 2.6.1.11). Catalysed by acetylornithine/N-succinyldiaminopimelate aminotransferase: argD.
(5) N-Acetylornithine <=> L-Ornithine. N-Acetylornithine + L-Glutamate <=> L-Ornithine + N-Acetyl-L-glutamate (R02282, EC 2.3.1.35). Catalysed by glutamate N-acetyltransferase / amino-acid N-acetyltransferase: argJ.

Reaction sequence 22:
(1) UMP <=> UDP. ATP + UMP <=> ADP + UDP (R00158, EC 2.7.4.22). Catalysed by uridylate kinase: pyrH (MDUV_22890).
(2) UDP <=> UTP. ATP + UDP <=> ADP + UTP (R00156, EC 2.7.4.6). Catalysed by nucleoside-diphosphate kinase: ndk.
(3) UTP <=> CTP. ATP + UTP + Ammonia <=> ADP + Orthophosphate + CTP (R00571, EC 6.3.4.2). Catalysed by CTP synthase: pyrG (MDUV_14370). Alternatively: ATP + UTP + L-Glutamine + H2O <=> ADP + Orthophosphate + CTP + L-Glutamate (R00573, EC 6.3.4.2). Catalysed by CTP synthase: pyrG.
(4) CTP <=> CDP. ATP + CDP <=> ADP + CTP (R00570, EC 2.7.4.6). Catalysed by nucleoside-diphosphate kinase: ndk.

Reaction sequence 23:
(1) L-Aspartate <=> 4-Phospho-L-aspartate. Reaction R00480 (ask), as in step 1 of reaction sequence 6.
(2) 4-Phospho-L-aspartate <=> L-Aspartate 4-semialdehyde. Reaction R02291 (asd), as in step 2 of reaction sequence 6.
(3) L-Aspartate 4-semialdehyde <=> L-2,4-Diaminobutanoate. L-Glutamate + L-Aspartate 4-semialdehyde <=> 2-Oxoglutarate + L-2,4-Diaminobutanoate (R06977, EC 2.6.1.76). Catalysed by diaminobutyrate-2-oxoglutarate transaminase: ectB (MDUV_49210).
(4) L-2,4-Diaminobutanoate <=> N(gamma)-Acetyldiaminobutyrate. L-2,4-Diaminobutanoate + Acetyl-CoA <=> N(gamma)-Acetyldiaminobutyrate + CoA (R06978, EC 2.3.1.178). Catalysed by L-2,4-diaminobutyric acid acetyltransferase: ectA (MDUV_49200).
(5) N(gamma)-Acetyldiaminobutyrate <=> Ectoine. N(gamma)-Acetyldiaminobutyrate <=> H2O + Ectoine (R06979, EC 4.2.1.108). Catalysed by L-ectoine synthase: ectC (MDUV_49220).

Reaction sequence 24:
(1) L-Aspartate <=> Iminoaspartate. L-Aspartate + Oxygen <=> Iminoaspartate + Hydrogen peroxide (R00481, EC 1.4.3.16). Catalysed by L-aspartate oxidase: nadB (MDUV_15490).
(2) Iminoaspartate <=> Quinolinate. Quinolinate + 2 H2O + Orthophosphate <=> Iminoaspartate + Glycerone phosphate (R04292, EC 2.5.1.72). Catalysed by quinolinate synthase: nadA (MDUV_15500).
(3) Quinolinate <=> Nicotinate D-ribonucleotide. Nicotinate D-ribonucleotide + Diphosphate + CO2 <=> Quinolinate + 5-Phospho-alpha-D-ribose 1-diphosphate (R03348, EC 2.4.2.19). Catalysed by nicotinate-nucleotide pyrophosphorylase (carboxylating): nadC (MDUV_15480).
(4) Nicotinate D-ribonucleotide <=> Deamino-NAD+. ATP + Nicotinate D-ribonucleotide <=> Diphosphate + Deamino-NAD+ (R03005, EC 2.7.7.18). Catalysed by nicotinate-nucleotide adenylyltransferase: nadD (MDUV_06660).
(5) Deamino-NAD+ <=> NAD+. ATP + Deamino-NAD+ + L-Glutamine + H2O <=> AMP + Diphosphate + NAD+ + L-Glutamate (R00257, EC 6.3.5.1). Catalysed by NAD+ synthase (glutamine-hydrolysing): nadE (MDUV_06530).

Reaction sequence 25:
(1) Pantothenate <=> D-4'-Phosphopantothenate. ATP + Pantothenate <=> ADP + D-4'-Phosphopantothenate (R03018, EC 2.7.1.33). Catalysed by type I pantothenate kinase: coaA (MDUV_00500); type III pantothenate kinase: coaX (MDUV_48610).
(2) D-4'-Phosphopantothenate <=> (R)-4'-Phosphopantothenoyl-L-cysteine. CTP + D-4'-Phosphopantothenate + L-Cysteine <=> CMP + Diphosphate + (R)-4'-Phosphopantothenoyl-L-cysteine (R04231, EC 6.3.2.5). Catalysed by phosphopantothenoylcysteine decarboxylase / phosphopantothenate---cysteine ligase: coaBC (MDUV_16860).
(3) (R)-4'-Phosphopantothenoyl-L-cysteine <=> Pantetheine 4'-phosphate. (R)-4'-Phosphopantothenoyl-L-cysteine <=> Pantetheine 4'-phosphate + CO2 (R03269, EC 4.1.1.36). Catalysed by phosphopantothenoylcysteine decarboxylase / phosphopantothenate---cysteine ligase: coaBC.
(4) Pantetheine 4'-phosphate <=> Dephospho-CoA. ATP + Pantetheine 4'-phosphate <=> Diphosphate + Dephospho-CoA (R03035, EC 2.7.7.3). Catalysed by pantetheine-phosphate adenylyltransferase: coaD (MDUV_23620).
(5) Dephospho-CoA <=> CoA. ATP + Dephospho-CoA <=> ADP + CoA (R00130, EC 2.7.1.24). Catalysed by dephospho-CoA kinase: coaE (MDUV_14950).

Reaction sequence 26:
(1) Pimeloyl-[acyl-carrier protein] <=> 8-Amino-7-oxononanoate. Pimeloyl-[acyl-carrier protein] + L-Alanine <=> 8-Amino-7-oxononanoate + Acyl-carrier protein + CO2 (R10124, EC 2.3.1.47). Catalysed by 8-amino-7-oxononanoate synthase: bioF (MDUV_15590).
(2) New starting compound: Pimeloyl-CoA <=> 8-Amino-7-oxononanoate. Pimeloyl-CoA + L-Alanine <=> 8-Amino-7-oxononanoate + CoA + CO2 (R03210, EC 2.3.1.47). Catalysed by 8-amino-7-oxononanoate synthase: bioF.
(3) 8-Amino-7-oxononanoate <=> 7,8-Diaminononanoate. S-Adenosyl-L-methionine + 8-Amino-7-oxononanoate <=> S-Adenosyl-4-methylthio-2-oxobutanoate + 7,8-Diaminononanoate (R03231, EC 2.6.1.62). Catalysed by adenosylmethionine---8-amino-7-oxononanoate aminotransferase: bioA (MDUV_15600).
(4) 7,8-Diaminononanoate <=> Dethiobiotin. ATP + 7,8-Diaminononanoate + CO2 <=> ADP + Orthophosphate + Dethiobiotin (R03182, EC 6.3.3.3). Catalysed by dethiobiotin synthetase: bioD (MDUV_15580).
(5) Dethiobiotin <=> Biotin. Dethiobiotin + Sulfur donor + 2 S-Adenosyl-L-methionine + 2 e- + 2 H+ <=> Biotin + 2 L-Methionine + 2 5'-Deoxyadenosine (R01078, EC 2.8.1.6). Catalysed by biotin synthase: bioB (MDUV_15550).

Reaction sequence 27:
(1) L-Glutamate + L-Cysteine <=> gamma-L-Glutamyl-L-cysteine. ATP + L-Glutamate + L-Cysteine <=> ADP + Orthophosphate + gamma-L-Glutamyl-L-cysteine (R00894, EC 6.3.2.2). Catalysed by glutamate---cysteine ligase: egtA (MDUV_47490).
(2) New starting compound: L-Histidine <=> Hercynine. L-Histidine + 3 S-Adenosyl-L-methionine + H+ <=> Hercynine + 3 S-Adenosyl-L-homocysteine (R01169, EC 2.1.1.44). Catalysed by L-histidine Nalpha-methyltransferase: egtD (MDUV_47520).
(3) gamma-L-Glutamyl-L-cysteine + Hercynine <=> gamma-L-Glutamyl-S-(hercyn-2-yl)-L-cysteine S-oxide. Hercynine + gamma-L-Glutamyl-L-cysteine + Oxygen <=> gamma-L-Glutamyl-S-(hercyn-2-yl)-L-cysteine S-oxide + H2O (R11013, EC 1.14.99.50). Catalysed by gamma-glutamyl hercynylcysteine S-oxide synthase: egtB (MDUV_47500).
(4) gamma-L-Glutamyl-S-(hercyn-2-yl)-L-cysteine S-oxide <=> S-(Hercyn-2-yl)-L-cysteine S-oxide. gamma-L-Glutamyl-S-(hercyn-2-yl)-L-cysteine S-oxide + H2O <=> S-(Hercyn-2-yl)-L-cysteine S-oxide + L-Glutamate (R11021, EC 3.5.1.118). Catalysed by gamma-glutamyl hercynylcysteine S-oxide hydrolase: egtC (MDUV_47510).
(5) S-(Hercyn-2-yl)-L-cysteine S-oxide <=> Ergothioneine. S-(Hercyn-2-yl)-L-cysteine S-oxide + Reduced acceptor <=> Ergothioneine + Pyruvate + Ammonia + Acceptor (R11023, EC 4.4.1.36). Catalysed by hercynylcysteine S-oxide lyase: egtE (MDUV_47530).

Reaction sequence 28:
(1) L-Glutamate <=> 4-Aminobutanoate. L-Glutamate <=> 4-Aminobutanoate + CO2 (R00261, EC 4.1.1.15). Catalysed by glutamate decarboxylase: gadB (MDUV_32870).
(2) 4-Aminobutanoate <=> Succinate semialdehyde. 4-Aminobutanoate + 2-Oxoglutarate <=> Succinate semialdehyde + L-Glutamate (R01648, EC 2.6.1.19). Catalysed by 4-aminobutyrate aminotransferase / (S)-3-amino-2-methylpropionate transaminase / 5-aminovalerate transaminase: gabT (MDUV_17580).
(3) Succinate semialdehyde <=> Succinate. Succinate semialdehyde + NAD+ + H2O <=> Succinate + NADH + H+ (R00713, EC 1.2.1.16). Catalysed by succinate-semialdehyde dehydrogenase / glutarate-semialdehyde dehydrogenase: MDUV_02720. Alternatively: Succinate semialdehyde + NADP+ + H2O <=> Succinate + NADPH + H+ (R00714, EC 1.2.1.16, 1.2.1.79). Catalysed by succinate-semialdehyde dehydrogenase / glutarate-semialdehyde dehydrogenase: MDUV_02720.

Reaction sequence 29:
(1) IMP <=> N6-(1,2-Dicarboxyethyl)-AMP. GTP + IMP + L-Aspartate <=> GDP + Orthophosphate + N6-(1,2-Dicarboxyethyl)-AMP (R01135, EC 6.3.4.4). Catalysed by adenylosuccinate synthase: purA (MDUV_38780).
(2) N6-(1,2-Dicarboxyethyl)-AMP <=> AMP. N6-(1,2-Dicarboxyethyl)-AMP <=> Fumarate + AMP (R01083, EC 4.3.2.2). Catalysed by adenylosuccinate lyase: purB.
(3) AMP <=> ADP. ATP + AMP <=> 2 ADP (R00127, EC 2.7.4.3). Catalysed by adenylate kinase: adk (MDUV_33810).
(4) ADP <=> ATP. ATP + NDP <=> ADP + Nucleoside triphosphate (R00331, EC 2.7.4.6). Catalysed by nucleoside-diphosphate kinase: ndk.

Reaction sequence 30:
(1) Glycine + Lipoylprotein <=> [Protein]-S8-aminomethyldihydrolipoyllysine + CO2 (R03425, EC 1.4.4.2). Catalysed by glycine cleavage system P protein (glycine dehydrogenase): gcvP (MDUV_13200).
(2) [Protein]-S8-aminomethyldihydrolipoyllysine + Tetrahydrofolate <=> Dihydrolipoylprotein + 5,10-Methylenetetrahydrofolate + Ammonia (R04125, EC 2.1.2.10). Catalysed by glycine cleavage system T protein (aminomethyltransferase): gcvT (MDUV_08570).
(3) Dihydrolipoylprotein <=> Lipoylprotein. Dihydrolipoylprotein + NAD+ <=> Lipoylprotein + NADH + H+ (R03815, EC 1.8.1.4). Catalysed by dihydrolipoyl dehydrogenase: lpdA.
(4) From the substrate of step 2: Glycine + Tetrahydrofolate <=> Ammonia + 5,10-Methylenetetrahydrofolate. Glycine + Tetrahydrofolate + NAD+ <=> 5,10-Methylenetetrahydrofolate + Ammonia + CO2 + NADH + H+ (R01221, EC 1.4.1.27). Catalysed by glycine cleavage system P protein (glycine dehydrogenase): gcvP; dihydrolipoyl dehydrogenase: lpdA; glycine cleavage system T protein (aminomethyltransferase): gcvT; glycine cleavage system H protein: gcvH (MDUV_13260).

Reaction sequence 31:
(1) 3-Methyl-2-oxobutanoic acid + Acetyl-CoA <=> alpha-Isopropylmalate. alpha-Isopropylmalate + CoA <=> Acetyl-CoA + 3-Methyl-2-oxobutanoic acid + H2O (R01213, EC 2.3.3.13). Catalysed by 2-isopropylmalate synthase: leuA (MDUV_47290).
(2) alpha-Isopropylmalate => (2R,3S)-3-Isopropylmalate. alpha-Isopropylmalate <=> 2-Isopropylmaleate + H2O (R03968, EC 4.2.1.33). Catalysed by 3-isopropylmalate/(R)-2-methylmalate dehydratase large subunit: leuC (MDUV_23910); 3-isopropylmalate/(R)-2-methylmalate dehydratase small subunit: leuD (MDUV_23900). Then: (2R,3S)-3-Isopropylmalate <=> 2-Isopropylmaleate + H2O (R04001, EC 4.2.1.33). Catalysed by 3-isopropylmalate/(R)-2-methylmalate dehydratase large subunit: leuC; 3-isopropylmalate/(R)-2-methylmalate dehydratase small subunit: leuD.

Name of this pathway: Metabolic pathways - Mycolicibacterium duvalii
KEGG pathway mdu01100
